One subsystem of filtered-Reactions.tbl (DriesClose/Validation-PaRMMoSaHN), a genome-scale metabolic model of an organism or community that the file does not name: 24 reactions and 3 genes.

reaction | equation | compartment | EC | gene rule | PMID
Succinyl-CoA:acetyl-CoA C-acyltransferase | CoA + 3-Oxoadipyl-CoA → Acetyl-CoA + Succinyl-CoA | cytosol | 2.3.1.9, 2.3.1.16 | HFBJIN_02335 or HFBJIN_18645 | -
acetyl-CoA:propanoyl-CoA 2-C-acetyltransferase | Acetyl-CoA + Propionyl-CoA ⇌ CoA + 2-Methylacetoacetyl-CoA | cytosol | 2.3.1.9, 2.3.1.16 | HFBJIN_02335 or HFBJIN_18645 | -
butanoyl-CoA:acetyl-CoA C-butanoyltransferase | Acetyl-CoA + Butyryl-CoA ⇌ CoA + 3-Oxohexanoyl-CoA | cytosol | 2.3.1.9, 2.3.1.16 | HFBJIN_02335 or HFBJIN_18645 | -
Octanoyl-CoA:acetyl-CoA C-acyltransferase | Acetyl-CoA + Octanoyl-CoA ⇌ CoA + 3-Oxodecanoyl-CoA | cytosol | 2.3.1.9, 2.3.1.16 | HFBJIN_02335 or HFBJIN_18645 | -
myristoyl-CoA:acetylCoA C-myristoyltransferase | Acetyl-CoA + Myristoyl-CoA ⇌ CoA + 3-Oxopalmitoyl-CoA | cytosol | 2.3.1.9, 2.3.1.16 | HFBJIN_02335 or HFBJIN_18645 | -
Decanoyl-CoA:acetyl-CoA C-acyltransferase | Acetyl-CoA + Decanoyl-CoA ⇌ CoA + 3-Oxododecanoyl-CoA | cytosol | 2.3.1.9, 2.3.1.16 | HFBJIN_02335 or HFBJIN_18645 | -
Hexanoyl-CoA:acetyl-CoA C-acyltransferase | Acetyl-CoA + Hexanoyl-CoA ⇌ CoA + 3-Oxooctanoyl-CoA | cytosol | 2.3.1.9, 2.3.1.16 | HFBJIN_02335 or HFBJIN_18645 | -
rxn03796 | CoA + Benzoyl acetyl-CoA ⇌ H+ + Acetyl-CoA + Benzoyl-CoA | cytosol | 2.3.1.9, 2.3.1.16 | HFBJIN_02335 or HFBJIN_18645 | -
Acyl-CoA:acetyl-CoA C-acyltransferase | Acetyl-CoA + Acyl-CoA ⇌ CoA + 3-Oxoacyl-CoA | cytosol | 2.3.1.9, 2.3.1.16 | HFBJIN_02335 or HFBJIN_18645 | -
Lauroyl-CoA:acetyl-CoA C-acyltransferase | Acetyl-CoA + Lauroyl-CoA ⇌ CoA + 3-Oxotetradecanoyl-CoA | cytosol | 2.3.1.9, 2.3.1.16 | HFBJIN_02335 or HFBJIN_18645 | -
rxn07681 | Acetyl-CoA + OPC6-CoA ⇌ CoA + 3-Oxo-OPC8-CoA | cytosol | 2.3.1.9, 2.3.1.16 | HFBJIN_02335 or HFBJIN_18645 | -
rxn07685 | Acetyl-CoA + OPC4-CoA ⇌ CoA + 3-Oxo-OPC6-CoA | cytosol | 2.3.1.9, 2.3.1.16 | HFBJIN_02335 or HFBJIN_18645 | -
rxn07689 | Acetyl-CoA + (+)-7-Isojasmonic acid CoA ⇌ CoA + 3-Oxo-OPC4-CoA | cytosol | 2.3.1.9, 2.3.1.16 | HFBJIN_02335 or HFBJIN_18645 | -
rxn07727 | Acetyl-CoA + (4Z,7Z,10Z,13Z,16Z,19Z)-Docosahexaenoyl-CoA ⇌ CoA + (6Z,9Z,12Z,15Z,18Z,21Z)-3-Oxotetracosahexa-6,9,12,15,18,21-enoyl-CoA | cytosol | 2.3.1.9, 2.3.1.16 | HFBJIN_02335 or HFBJIN_18645 | -
rxn07743 | Acetyl-CoA + (4Z,7Z,10Z,13Z,16Z)-Docosapentaenoyl-CoA ⇌ CoA + (6Z,9Z,12Z,15Z,18Z)-3-Oxotetracosapenta-6,9,12,15,18-enoyl-CoA | cytosol | 2.3.1.9, 2.3.1.16 | HFBJIN_02335 or HFBJIN_18645 | -
7-methyl-3-oxo-6-octenoyl-CoA:acetyl-CoA C-acyltransferase | CoA + 7-Methyl-3-oxo-6-octenoyl-CoA ⇌ Acetyl-CoA + 5-Methylhex-4-enoyl-CoA | cytosol | 2.3.1.9, 2.3.1.16 | HFBJIN_02335 or HFBJIN_18645 | -
3-methylcrotonyl-CoA:acetyl-CoA C-acyltransferase | CoA + 5-Methyl-3-oxo-4-hexenoyl-CoA ⇌ H+ + Acetyl-CoA + Dimethylacryloyl-CoA | cytosol | 2.3.1.9, 2.3.1.16 | HFBJIN_02335 or HFBJIN_18645 | -
acetyl-CoA C-acyltransferase, putative / 3-ketoacyl-CoA thiolase, putative | CoA + 3alpha,7alpha-Dihydroxy-5beta-24-oxocholestanoyl-CoA → Propionyl-CoA + Chenodeoxyglycocholoyl-CoA | cytosol | 2.3.1.9, 2.3.1.16 | HFBJIN_02335 or HFBJIN_18645 | -
3-ketoacyl-CoA thiolase | CoA + 3-Oxostearoyl-CoA → H+ + Acetyl-CoA + Palmitoyl-CoA | cytosol | 2.3.1.9, 2.3.1.16 | HFBJIN_02335 or HFBJIN_18645 | -
acyl-CoA oxidase (hexadecanoyl-CoA), peroxisomal | O2 + Palmitoyl-CoA → H2O2 + (2E)-Hexadecenoyl-CoA | cytosol | 1.3.3.6 | HFBJIN_02665 | -
acyl-CoA oxidase (octadecanoyl-CoA), peroxisomal | H+ + O2 + strcoa → H2O2 + (2E)-Octadecenoyl-CoA | cytosol | 1.3.3.6 | HFBJIN_02665 | -
acyl-CoA oxidase | O2 + Myristoyl-CoA → H2O2 + (2E)-Tetradecenoyl-CoA | cytosol | 1.3.3.6 | HFBJIN_02665 | -
acyl-CoA oxidase (dodecanoyl-CoA), peroxisomal | O2 + Lauroyl-CoA → H2O2 + (2E)-Dodecenoyl-CoA | cytosol | 1.3.3.6 | HFBJIN_02665 | -
acyl-CoA oxidase (decanoyl-CoA), peroxisomal | O2 + Decanoyl-CoA → H2O2 + (2E)-Decenoyl-CoA | cytosol | 1.3.3.6 | HFBJIN_02665 | -

Genes: HFBJIN_02335, HFBJIN_18645, HFBJIN_02665

Subsystem: (4Z,7Z,10Z,13Z,16Z)-docosapentaenoate biosynthesis (6-desaturase)